EMBL GEMs Anaerococcus tetradius ATCC 35098: Tyrosine, Tryptophan, and Phenylalanine Metabolism
Organism: Anaerococcus tetradius ATCC 35098
11 reactions and 7 genes.
The model file names no subsystems; reactions are grouped by the subsystem or pathway that their identifiers have in BiGG, VMH, KEGG or MetaCyc, so a group may be only a fragment of its pathway.

1. 3-deoxy-D-arabino-heptulosonate 7-phosphate synthetase, EC 2.5.1.54
   D-Erythrose 4-phosphate + H2O + Phosphoenolpyruvate -> 2-Dehydro-3-deoxy-D-arabino-heptonate 7-phosphate + Phosphate  (cytosol)
   Genes: WP_004837825.1

2. 3-dehydroquinate synthase, EC 4.2.3.4
   2-Dehydro-3-deoxy-D-arabino-heptonate 7-phosphate -> 3-Dehydroquinate + Phosphate  (cytosol)
   Genes: WP_004837830.1

3. 3-dehydroquinate dehydratase, irreversible, EC 4.2.1.10
   3-Dehydroquinate -> 3-Dehydroshikimate + H2O  (cytosol)
   Genes: WP_004837826.1

4. Shikimate dehydrogenase, EC 1.1.1.282
   3-Dehydroshikimate + H+ + NADPH <-> NADP+ + Shikimate  (cytosol)
   Genes: WP_004837827.1

5. Shikimate kinase, EC 2.7.1.71
   ATP + Shikimate -> ADP + H+ + Shikimate 5-phosphate  (cytosol)

6. 3-phosphoshikimate 1-carboxyvinyltransferase, EC 2.5.1.19
   Phosphoenolpyruvate + Shikimate 5-phosphate <-> 5-O-(1-Carboxyvinyl)-3-phosphoshikimate + Phosphate  (cytosol)
   Genes: WP_004837829.1

7. Chorismate synthase, EC 4.2.3.5
   5-O-(1-Carboxyvinyl)-3-phosphoshikimate -> Chorismate + Phosphate  (cytosol)
   Genes: WP_004837828.1

8. Chorismate mutase, EC 5.4.99.5
   Chorismate -> Prephenate  (cytosol)
   Genes: WP_004837825.1

9. Prephenate dehydratase, EC 4.2.1.91
   H+ + Prephenate -> CO2 + H2O + Phenylpyruvate  (cytosol)

10. Phenylalanine transaminase, EC 2.6.1.9
   2-Oxoglutarate + L-Phenylalanine <-> L-Glutamate + Phenylpyruvate  (cytosol)
   Genes: WP_004836771.1

11. Tyrosine transaminase, EC 2.6.1.1, 2.6.1.5, 2.6.1.57
   2-Oxoglutarate + L-Tyrosine <-> 3-(4-Hydroxyphenyl)pyruvate + L-Glutamate  (cytosol)
   Genes: WP_004836771.1

Genes: WP_004837825.1, WP_004837828.1, WP_004837830.1, WP_004837826.1, WP_004836771.1, WP_004837829.1, WP_004837827.1